One subsystem of KBase model GCF_001484605.1, a genome-scale metabolic model of Pseudarthrobacter sulfonivorans: 5 reactions and 11 genes.
The model file names no subsystems; reactions are grouped by the subsystem or pathway that their identifiers have in BiGG, VMH, KEGG or MetaCyc, so a group may be only a fragment of its pathway.

- 3 NADH + 5 H+ + Nitrite => 2 H2O + 3 NAD + NH3 in the cytosol. ammonium-hydroxide:NADP+ oxidoreductase (EC 1.6.6.-, 1.7.1.15, 1.7.1.4), encoded by AU252_RS03945 and AU252_RS03960 and AU252_RS03905 and AU252_RS14975 and AU252_RS03940 and AU252_RS14965 and AU252_RS14970 and AU252_RS03900.
- H+ + H2CO3 <=> H2O + CO2 in the cytosol. carbonate hydro-lyase (carbon-dioxide-forming) (EC 4.2.1.1), encoded by AU252_RS04220 and AU252_RS13630.
- NADH + 2 O2 + 2 NO <=> NAD + H+ + 2 Nitrate in the cytosol. nitric oxide, NAD(P)H2:oxygen oxidoreductase (EC 1.14.12.17), encoded by AU252_RS06790.
- NADPH + 2 O2 + 2 NO <=> NADP + H+ + 2 Nitrate in the cytosol. nitric oxide, NADPH2:oxygen oxidoreductase (EC 1.14.12.17), encoded by AU252_RS06790.
- 3 NADPH + 5 H+ + Nitrite => 2 H2O + 3 NADP + NH3 in the cytosol. Nitrite reductase (NAD(P)H) (EC 1.7.1.4), encoded by (AU252_RS03905 and AU252_RS14970 and AU252_RS03945 and AU252_RS03960) or (AU252_RS03940 and AU252_RS14975).

Genes: AU252_RS03945, AU252_RS03960, AU252_RS03905, AU252_RS14975, AU252_RS03940, AU252_RS14965, AU252_RS14970, AU252_RS03900, AU252_RS04220, AU252_RS13630, AU252_RS06790

Subsystem: Nitrogen metabolism